modelSCE_galactosidase (edkerk/pcSecYeastSpecies): Transport (part 1 of 43)
Organism: Saccharomyces cerevisiae S288C
9745 reactions and 290 genes.
The model file names no subsystems; reactions are grouped by the subsystem or pathway that their identifiers have in BiGG, VMH, KEGG or MetaCyc, so a group may be only a fragment of its pathway.

- UDP-D-glucose [cytoplasm] -> H+ [cytoplasm] + (1->3)-beta-D-glucan [cell envelope] + UDP [cytoplasm]. 1,3-beta-glucan synthase, encoded by GSC2 [YGR032W].
- (1->3)-beta-D-glucan [cell envelope] <-> (1->3)-beta-D-glucan [cytoplasm]. (1->3)-beta-D-glucan transport, no gene assigned.
- 0.748515 (1->3)-beta-D-glucan [cell envelope] + 0.250092 (1->6)-beta-D-glucan [cell envelope] + 0.138276 trehalose [cytoplasm] + 0.361415 glycogen [cytoplasm] + 0.71094 mannan [cytoplasm] -> carbohydrate [cytoplasm]. carbohydrate pseudoreaction, no gene assigned.
- UDP-D-glucose [cytoplasm] -> H+ [cytoplasm] + (1->3)-beta-D-glucan [cell envelope] + UDP [cytoplasm]. 1,3-beta-glucan synthase, encoded by FKS3 [YMR306W].
- UDP-D-glucose [cytoplasm] -> H+ [cytoplasm] + (1->3)-beta-D-glucan [cell envelope] + UDP [cytoplasm]. 1,3-beta-glucan synthase, encoded by FKS1 [YLR342W] and ELO2 [YCR034W].
- UDP-D-glucose [cytoplasm] -> H+ [cytoplasm] + UDP [cytoplasm] + (1->6)-beta-D-glucan [cell envelope]. 1,6-beta-glucan synthase, encoded by SKN1 [YGR143W].
- UDP-D-glucose [cytoplasm] -> H+ [cytoplasm] + UDP [cytoplasm] + (1->6)-beta-D-glucan [cell envelope]. 1,6-beta-glucan synthase, encoded by KRE6 [YPR159W].
- 3 H+ [cytoplasm] + phosphate [mitochondrion] + ADP [mitochondrion] -> 2 H+ [mitochondrion] + H2O [mitochondrion] + ATP [mitochondrion]. ATP synthase, encoded by ATP8 [Q0080] and ATP6 [Q0085] and OLI1 [Q0130] and ATP1 [YBL099W] and ATP3 [YBR039W] and ATP16 [YDL004W] and ATP5 [YDR298C] and TIM11 [YDR322C-A] and ATP17 [YDR377W] and ATP2 [YJR121W] and ATP7 [YKL016C] and ATP14 [YLR295C] and ATP18 [YML081C-A] and ATP4 [YPL078C] and ATP15 [YPL271W].
- 3 H+ [cytoplasm] + phosphate [mitochondrion] + ADP [mitochondrion] -> 2 H+ [mitochondrion] + H2O [mitochondrion] + ATP [mitochondrion]. ATP synthase, encoded by ATP8 [Q0080] and ATP6 [Q0085] and OLI1 [Q0130] and ATP1 [YBL099W] and ATP3 [YBR039W] and ATP16 [YDL004W] and ATP5 [YDR298C] and ATP17 [YDR377W] and ATP2 [YJR121W] and ATP7 [YKL016C] and ATP14 [YLR295C] and ATP18 [YML081C-A] and ATP4 [YPL078C] and ATP15 [YPL271W] and ATP20 [YPR020W].
- 3 H+ [cytoplasm] + phosphate [mitochondrion] + ADP [mitochondrion] -> 2 H+ [mitochondrion] + H2O [mitochondrion] + ATP [mitochondrion]. ATP synthase, encoded by ATP8 [Q0080] and ATP6 [Q0085] and OLI1 [Q0130] and ATP1 [YBL099W] and ATP3 [YBR039W] and ATP16 [YDL004W] and ATP5 [YDR298C] and TIM11 [YDR322C-A] and ATP17 [YDR377W] and ATP2 [YJR121W] and ATP7 [YKL016C] and ATP14 [YLR295C] and ATP18 [YML081C-A] and ATP4 [YPL078C] and ATP15 [YPL271W] and ATP12 [YJL180C] and ATP10 [YLR393W] and ATP11 [YNL315C] and ATP19 [YOL077W-A] and VMA9 [YCL005W-A].
- H2O [cytoplasm] + ATP [cytoplasm] -> phosphate [cytoplasm] + ADP [cytoplasm] + H+ [extracellular]. ATPase, cytosolic, encoded by PMP1 [YCR024C-A] and PMP2 [YEL017C-A] and PMA1 [YGL008C].
- H2O [cytoplasm] + ATP [cytoplasm] -> phosphate [cytoplasm] + ADP [cytoplasm] + H+ [extracellular]. ATPase, cytosolic, encoded by PMP1 [YCR024C-A] and PMP2 [YEL017C-A] and PMA2 [YPL036W].
- H2O [cytoplasm] + ATP [cytoplasm] -> phosphate [cytoplasm] + ADP [cytoplasm] + H+ [extracellular]. ATPase, cytosolic, encoded by YND1 [YER005W].
- H2O [cytoplasm] + chitin [cytoplasm] -> H+ [cytoplasm] + acetate [cytoplasm] + chitosan [cell envelope]. chitin deacetylase, encoded by CDA1 [YLR307W].
- acetate [cytoplasm] -> acetate [extracellular]. acetate transport, encoded by ADY2 [YCR010C].
- acetate [extracellular] -> acetate [cytoplasm]. acetate transport, encoded by ADY2 [YCR010C].
- acetate [cytoplasm] <-> acetate [nucleus]. acetate transport, no gene assigned.
- acetate [cytoplasm] <-> acetate [endoplasmic reticulum]. acetate transport, no gene assigned.
- H2O [cytoplasm] + chitin [cytoplasm] -> H+ [cytoplasm] + acetate [cytoplasm] + chitosan [cell envelope]. chitin deacetylase, encoded by CDA2 [YLR308W].
- H+ [cytoplasm] + NADH [cytoplasm] + ubiquinone-6 [mitochondrion] -> NAD [cytoplasm] + ubiquinol-6 [mitochondrion]. NADH dehydrogenase, cytosolic/mitochondrial, encoded by NDE2 [YDL085W].
- H+ [cytoplasm] + NADH [cytoplasm] + ubiquinone-6 [mitochondrion] -> NAD [cytoplasm] + ubiquinol-6 [mitochondrion]. NADH dehydrogenase, cytosolic/mitochondrial, encoded by NDE1 [YMR145C].
- H2O [cytoplasm] + ATP [cytoplasm] + taurocholic acid [cytoplasm] -> H+ [cytoplasm] + phosphate [cytoplasm] + ADP [cytoplasm] + taurocholic acid [vacuole]. taurcholate via ABC system, encoded by YBT1 [YLL048C].
- H+ [cytoplasm] + H2O [cytoplasm] + ATP [cytoplasm] -> phosphate [cytoplasm] + ADP [cytoplasm] + 2 H+ [Golgi]. V-ATPase, Golgi, encoded by VMA2 [YBR127C] and VMA1 [YDL185W] and VMA3 [YEL027W] and VMA8 [YEL051W] and VMA7 [YGR020C] and VMA16 [YHR026W] and VMA10 [YHR039C-A] and VMA5 [YKL080W] and VMA6 [YLR447C] and STV1 [YMR054W] and VMA4 [YOR332W] and VMA11 [YPL234C] and VMA13 [YPR036W].
- H+ [cytoplasm] + H2O [cytoplasm] + ATP [cytoplasm] -> phosphate [cytoplasm] + ADP [cytoplasm] + 2 H+ [vacuole]. V-ATPase, vacuole, encoded by VMA2 [YBR127C] and VMA1 [YDL185W] and VMA3 [YEL027W] and VMA8 [YEL051W] and VMA7 [YGR020C] and VMA16 [YHR026W] and VMA10 [YHR039C-A] and VMA5 [YKL080W] and VMA6 [YLR447C] and VPH1 [YOR270C] and VMA4 [YOR332W] and VMA11 [YPL234C] and VMA13 [YPR036W].
- (R)-mevalonate [extracellular] <-> (R)-mevalonate [cytoplasm]. (R)-mevalonate transport, no gene assigned.
- (R,R)-2,3-butanediol [cytoplasm] <-> (R,R)-2,3-butanediol [extracellular]. (R,R)-butanediol transport, no gene assigned.
- 2-methylbutyl acetate [cytoplasm] -> 2-methylbutyl acetate [extracellular]. 2-methylbutyl transport, no gene assigned.
- 3-hexaprenyl-4,5-dihydroxybenzoic acid [cytoplasm] <-> 3-hexaprenyl-4,5-dihydroxybenzoic acid [mitochondrion]. 3-hexaprenyl-4,5-dihydroxybenzoate transport, no gene assigned.
- H+ [extracellular] + gamma-aminobutyrate [extracellular] -> H+ [cytoplasm] + gamma-aminobutyrate [cytoplasm]. 4-aminobutyrate transport, encoded by UGA4 [YDL210W].
- gamma-aminobutyrate [cytoplasm] <-> gamma-aminobutyrate [mitochondrion]. 4-aminobutyrate transport, no gene assigned.
- H+ [extracellular] + gamma-aminobutyrate [extracellular] -> H+ [cytoplasm] + gamma-aminobutyrate [cytoplasm]. 4-aminobutyrate transport, encoded by PUT4 [YOR348C].
- H+ [extracellular] + 5-aminolevulinate [extracellular] -> H+ [cytoplasm] + 5-aminolevulinate [cytoplasm]. 5-aminolevulinate transport, encoded by UGA4 [YDL210W].
- 5-aminolevulinate [cytoplasm] <-> 5-aminolevulinate [mitochondrion]. 5-aminolevulinate transport, no gene assigned.
- 5-formyltetrahydrofolic acid [extracellular] <-> 5-formyltetrahydrofolic acid [cytoplasm]. 5-formyltetrahydrofolic acid transport, no gene assigned.
- ethyl acetate [cytoplasm] -> ethyl acetate [extracellular]. acetic ester transport, no gene assigned.
- H+ [extracellular] + adenine [extracellular] -> H+ [cytoplasm] + adenine [cytoplasm]. adenine transport, encoded by FCY2 [YER056C].
- adenine [cytoplasm] <-> adenine [mitochondrion]. adenine transport, no gene assigned.
- H+ [extracellular] + adenine [extracellular] -> H+ [cytoplasm] + adenine [cytoplasm]. adenine transport, encoded by FCY21 [YER060W].
- H+ [extracellular] + adenine [extracellular] -> H+ [cytoplasm] + adenine [cytoplasm]. adenine transport, encoded by FCY22 [YER060W-A].
- H+ [extracellular] + adenine [extracellular] -> H+ [cytoplasm] + adenine [cytoplasm]. adenine transport, encoded by TPN1 [YGL186C].
- H+ [extracellular] + adenosine [extracellular] -> H+ [cytoplasm] + adenosine [cytoplasm]. adenosine transport, encoded by FUN26 [YAL022C].
- ATP [mitochondrion] + ADP [cytoplasm] -> ATP [cytoplasm] + ADP [mitochondrion]. ADP/ATP transporter, encoded by PET9 [YBL030C].
- ATP [cytoplasm] + ADP [mitochondrion] -> ATP [mitochondrion] + ADP [cytoplasm]. ADP/ATP transporter, encoded by PET9 [YBL030C].
- ATP [mitochondrion] + ADP [cytoplasm] -> ATP [cytoplasm] + ADP [mitochondrion]. ADP/ATP transporter, encoded by AAC3 [YBR085W].
- ATP [cytoplasm] + ADP [mitochondrion] -> ATP [mitochondrion] + ADP [cytoplasm]. ADP/ATP transporter, encoded by AAC3 [YBR085W].
- ATP [mitochondrion] + ADP [cytoplasm] -> ATP [cytoplasm] + ADP [mitochondrion]. ADP/ATP transporter, encoded by AAC1 [YMR056C].
- ATP [cytoplasm] + ADP [mitochondrion] -> ATP [mitochondrion] + ADP [cytoplasm]. ADP/ATP transporter, encoded by AAC1 [YMR056C].
- H+ [peroxisome] + ATP [cytoplasm] + ADP [peroxisome] -> H+ [cytoplasm] + ADP [cytoplasm] + ATP [peroxisome]. ADP/ATP transporter, encoded by ANT1 [YPR128C].
- allantoate [extracellular] -> allantoate [cytoplasm]. allantoate uniport, encoded by DAL5 [YJR152W].
- allantoin [extracellular] -> allantoin [cytoplasm]. allantoin uniport, encoded by DAL4 [YIR028W].
- ammonium [extracellular] -> ammonium [cytoplasm]. ammonia transport, encoded by ATO3 [YDR384C].
- ammonium [cytoplasm] -> ammonium [extracellular]. ammonia transport, encoded by ATO3 [YDR384C].
- ammonium [extracellular] -> ammonium [cytoplasm]. ammonia transport, encoded by MEP1 [YGR121C].
- ammonium [cytoplasm] -> ammonium [extracellular]. ammonia transport, encoded by MEP1 [YGR121C].
- ammonium [extracellular] -> ammonium [cytoplasm]. ammonia transport, encoded by MEP2 [YNL142W].
- ammonium [cytoplasm] -> ammonium [extracellular]. ammonia transport, encoded by MEP2 [YNL142W].
- ammonium [extracellular] -> ammonium [cytoplasm]. ammonia transport, encoded by MEP3 [YPR138C].
- ammonium [cytoplasm] -> ammonium [extracellular]. ammonia transport, encoded by MEP3 [YPR138C].
- H+ [peroxisome] + ATP [cytoplasm] + AMP [peroxisome] -> H+ [cytoplasm] + AMP [cytoplasm] + ATP [peroxisome]. AMP/ATP transporter, encoded by ANT1 [YPR128C].
- H+ [extracellular] + biotin [extracellular] -> H+ [cytoplasm] + biotin [cytoplasm]. biotin uptake, encoded by VHT1 [YGR065C].
- ceramide-2' (C24) [endoplasmic reticulum] <-> ceramide-2' (C24) [Golgi]. ceramide-2' (sphinganine:n-C24:0OH) transport, no gene assigned.
- ceramide-2' (C24) [Golgi] + 1-phosphatidyl-1D-myo-inositol (1-16:0, 2-16:1) [Golgi membrane] -> inositol-P-ceramide B' (C24) [Golgi] + diglyceride (1-16:0, 2-16:1) [Golgi membrane]. IPC synthase (PI (1-16:0, 2-16:1) ceramide-2' (C24)), encoded by KEI1 [YDR367W] and AUR1 [YKL004W].
- inositol-P-ceramide B' (C24) [Golgi] -> 0.910264 inositol-P-ceramide backbone [Golgi] + 0.284483 C18:0 chain [cytoplasm] + 0.368644 C24:0 chain [cytoplasm]. inositol-P-ceramide B' (C24) [Golgi] SLIME rxn, no gene assigned.
- inositol-P-ceramide backbone [Golgi] -> inositol-P-ceramide backbone [cytoplasm]. inositol-P-ceramide transport, no gene assigned.
- inositol-P-ceramide B' (C24) [Golgi] <-> inositol-P-ceramide B' (C24) [endoplasmic reticulum]. IPC transport, no gene assigned.
- diglyceride (1-16:0, 2-16:1) [endoplasmic reticulum membrane] <-> diglyceride (1-16:0, 2-16:1) [Golgi membrane]. diglyceride (1-16:0, 2-16:1) transport, ER membrane-Golgi membrane, no gene assigned.
- ceramide-2' (C24) [Golgi] + 1-phosphatidyl-1D-myo-inositol (1-16:1, 2-16:1) [Golgi membrane] -> inositol-P-ceramide B' (C24) [Golgi] + diglyceride (1-16:1, 2-16:1) [Golgi membrane]. IPC synthase (PI (1-16:1, 2-16:1) ceramide-2' (C24)), encoded by KEI1 [YDR367W] and AUR1 [YKL004W].
- diglyceride (1-16:1, 2-16:1) [endoplasmic reticulum membrane] <-> diglyceride (1-16:1, 2-16:1) [Golgi membrane]. diglyceride (1-16:1, 2-16:1) transport, ER membrane-Golgi membrane, no gene assigned.
- ceramide-2' (C24) [Golgi] + 1-phosphatidyl-1D-myo-inositol (1-18:0, 2-16:1) [Golgi membrane] -> inositol-P-ceramide B' (C24) [Golgi] + diglyceride (1-18:0, 2-16:1) [Golgi membrane]. IPC synthase (PI (1-18:0, 2-16:1) ceramide-2' (C24)), encoded by KEI1 [YDR367W] and AUR1 [YKL004W].
- diglyceride (1-18:0, 2-16:1) [endoplasmic reticulum membrane] <-> diglyceride (1-18:0, 2-16:1) [Golgi membrane]. diglyceride (1-18:0, 2-16:1) transport, ER membrane-Golgi membrane, no gene assigned.
- ceramide-2' (C24) [Golgi] + 1-phosphatidyl-1D-myo-inositol (1-18:1, 2-16:1) [Golgi membrane] -> inositol-P-ceramide B' (C24) [Golgi] + diglyceride (1-18:1, 2-16:1) [Golgi membrane]. IPC synthase (PI (1-18:1, 2-16:1) ceramide-2' (C24)), encoded by KEI1 [YDR367W] and AUR1 [YKL004W].
- diglyceride (1-18:1, 2-16:1) [endoplasmic reticulum membrane] <-> diglyceride (1-18:1, 2-16:1) [Golgi membrane]. diglyceride (1-18:1, 2-16:1) transport, ER membrane-Golgi membrane, no gene assigned.
- ceramide-2' (C24) [Golgi] + 1-phosphatidyl-1D-myo-inositol (1-16:0, 2-18:1) [Golgi membrane] -> inositol-P-ceramide B' (C24) [Golgi] + diglyceride (1-16:0, 2-18:1) [Golgi membrane]. IPC synthase (PI (1-16:0, 2-18:1) ceramide-2' (C24)), encoded by KEI1 [YDR367W] and AUR1 [YKL004W].
- diglyceride (1-16:0, 2-18:1) [endoplasmic reticulum membrane] <-> diglyceride (1-16:0, 2-18:1) [Golgi membrane]. diglyceride (1-16:0, 2-18:1) transport, ER membrane-Golgi membrane, no gene assigned.
- ceramide-2' (C24) [Golgi] + 1-phosphatidyl-1D-myo-inositol (1-16:1, 2-18:1) [Golgi membrane] -> inositol-P-ceramide B' (C24) [Golgi] + diglyceride (1-16:1, 2-18:1) [Golgi membrane]. IPC synthase (PI (1-16:1, 2-18:1) ceramide-2' (C24)), encoded by KEI1 [YDR367W] and AUR1 [YKL004W].
- diglyceride (1-16:1, 2-18:1) [endoplasmic reticulum membrane] <-> diglyceride (1-16:1, 2-18:1) [Golgi membrane]. diglyceride (1-16:1, 2-18:1) transport, ER membrane-Golgi membrane, no gene assigned.
- ceramide-2' (C24) [Golgi] + 1-phosphatidyl-1D-myo-inositol (1-18:0, 2-18:1) [Golgi membrane] -> inositol-P-ceramide B' (C24) [Golgi] + diglyceride (1-18:0, 2-18:1) [Golgi membrane]. IPC synthase (PI (1-18:0, 2-18:1) ceramide-2' (C24)), encoded by KEI1 [YDR367W] and AUR1 [YKL004W].
- diglyceride (1-18:0, 2-18:1) [endoplasmic reticulum membrane] <-> diglyceride (1-18:0, 2-18:1) [Golgi membrane]. diglyceride (1-18:0, 2-18:1) transport, ER membrane-Golgi membrane, no gene assigned.
- ceramide-2' (C24) [Golgi] + 1-phosphatidyl-1D-myo-inositol (1-18:1, 2-18:1) [Golgi membrane] -> inositol-P-ceramide B' (C24) [Golgi] + diglyceride (1-18:1, 2-18:1) [Golgi membrane]. IPC synthase (PI (1-18:1, 2-18:1) ceramide-2' (C24)), encoded by KEI1 [YDR367W] and AUR1 [YKL004W].
- diglyceride (1-18:1, 2-18:1) [endoplasmic reticulum membrane] <-> diglyceride (1-18:1, 2-18:1) [Golgi membrane]. diglyceride (1-18:1, 2-18:1) transport, ER membrane-Golgi membrane, no gene assigned.
- ceramide-2' (C24) [Golgi] -> 0.284483 C18:0 chain [cytoplasm] + 0.368644 C24:0 chain [cytoplasm] + 0.668141 ceramide backbone [Golgi]. ceramide-2' (C24) [Golgi] SLIME rxn, no gene assigned.
- ceramide backbone [Golgi] -> ceramide backbone [cytoplasm]. ceramide transport, no gene assigned.
- ceramide-2' (C26) [endoplasmic reticulum] <-> ceramide-2' (C26) [Golgi]. ceramide-2' (sphinganine:n-C26:0OH) transport, no gene assigned.
- ceramide-2' (C26) [Golgi] + 1-phosphatidyl-1D-myo-inositol (1-16:0, 2-16:1) [Golgi membrane] -> inositol-P-ceramide B' (C26) [Golgi] + diglyceride (1-16:0, 2-16:1) [Golgi membrane]. IPC synthase (PI (1-16:0, 2-16:1) ceramide-2' (C26)), encoded by KEI1 [YDR367W] and AUR1 [YKL004W].
- inositol-P-ceramide B' (C26) [Golgi] -> 0.938317 inositol-P-ceramide backbone [Golgi] + 0.284483 C18:0 chain [cytoplasm] + 0.396698 C26:0 chain [cytoplasm]. inositol-P-ceramide B' (C26) [Golgi] SLIME rxn, no gene assigned.
- inositol-P-ceramide B' (C26) [Golgi] <-> inositol-P-ceramide B' (C26) [endoplasmic reticulum]. IPC transport, no gene assigned.
- ceramide-2' (C26) [Golgi] + 1-phosphatidyl-1D-myo-inositol (1-16:1, 2-16:1) [Golgi membrane] -> inositol-P-ceramide B' (C26) [Golgi] + diglyceride (1-16:1, 2-16:1) [Golgi membrane]. IPC synthase (PI (1-16:1, 2-16:1) ceramide-2' (C26)), encoded by KEI1 [YDR367W] and AUR1 [YKL004W].
- ceramide-2' (C26) [Golgi] + 1-phosphatidyl-1D-myo-inositol (1-18:0, 2-16:1) [Golgi membrane] -> inositol-P-ceramide B' (C26) [Golgi] + diglyceride (1-18:0, 2-16:1) [Golgi membrane]. IPC synthase (PI (1-18:0, 2-16:1) ceramide-2' (C26)), encoded by KEI1 [YDR367W] and AUR1 [YKL004W].
- ceramide-2' (C26) [Golgi] + 1-phosphatidyl-1D-myo-inositol (1-18:1, 2-16:1) [Golgi membrane] -> inositol-P-ceramide B' (C26) [Golgi] + diglyceride (1-18:1, 2-16:1) [Golgi membrane]. IPC synthase (PI (1-18:1, 2-16:1) ceramide-2' (C26)), encoded by KEI1 [YDR367W] and AUR1 [YKL004W].
- ceramide-2' (C26) [Golgi] + 1-phosphatidyl-1D-myo-inositol (1-16:0, 2-18:1) [Golgi membrane] -> inositol-P-ceramide B' (C26) [Golgi] + diglyceride (1-16:0, 2-18:1) [Golgi membrane]. IPC synthase (PI (1-16:0, 2-18:1) ceramide-2' (C26)), encoded by KEI1 [YDR367W] and AUR1 [YKL004W].
- ceramide-2' (C26) [Golgi] + 1-phosphatidyl-1D-myo-inositol (1-16:1, 2-18:1) [Golgi membrane] -> inositol-P-ceramide B' (C26) [Golgi] + diglyceride (1-16:1, 2-18:1) [Golgi membrane]. IPC synthase (PI (1-16:1, 2-18:1) ceramide-2' (C26)), encoded by KEI1 [YDR367W] and AUR1 [YKL004W].
- ceramide-2' (C26) [Golgi] + 1-phosphatidyl-1D-myo-inositol (1-18:0, 2-18:1) [Golgi membrane] -> inositol-P-ceramide B' (C26) [Golgi] + diglyceride (1-18:0, 2-18:1) [Golgi membrane]. IPC synthase (PI (1-18:0, 2-18:1) ceramide-2' (C26)), encoded by KEI1 [YDR367W] and AUR1 [YKL004W].
- ceramide-2' (C26) [Golgi] + 1-phosphatidyl-1D-myo-inositol (1-18:1, 2-18:1) [Golgi membrane] -> inositol-P-ceramide B' (C26) [Golgi] + diglyceride (1-18:1, 2-18:1) [Golgi membrane]. IPC synthase (PI (1-18:1, 2-18:1) ceramide-2' (C26)), encoded by KEI1 [YDR367W] and AUR1 [YKL004W].
- ceramide-2' (C26) [Golgi] -> 0.284483 C18:0 chain [cytoplasm] + 0.396698 C26:0 chain [cytoplasm] + 0.696195 ceramide backbone [Golgi]. ceramide-2' (C26) [Golgi] SLIME rxn, no gene assigned.
- ceramide-3 (C24) [endoplasmic reticulum] <-> ceramide-3 (C24) [Golgi]. ceramide-3 (Phytosphingosine:n-C24:0OH) transport, no gene assigned.
- ceramide-3 (C24) [Golgi] + 1-phosphatidyl-1D-myo-inositol (1-16:0, 2-16:1) [Golgi membrane] -> inositol-P-ceramide C (C24) [Golgi] + diglyceride (1-16:0, 2-16:1) [Golgi membrane]. IPC synthase (PI (1-16:0, 2-16:1) ceramide-3 (C24)), encoded by KEI1 [YDR367W] and AUR1 [YKL004W].
- inositol-P-ceramide C (C24) [Golgi] -> 0.926263 inositol-P-ceramide backbone [Golgi] + 0.284483 C18:0 chain [cytoplasm] + 0.368644 C24:0 chain [cytoplasm]. inositol-P-ceramide C (C24) [Golgi] SLIME rxn, no gene assigned.
- inositol-P-ceramide C (C24) [Golgi] <-> inositol-P-ceramide C (C24) [endoplasmic reticulum]. IPC transport, no gene assigned.
- ceramide-3 (C24) [Golgi] + 1-phosphatidyl-1D-myo-inositol (1-16:1, 2-16:1) [Golgi membrane] -> inositol-P-ceramide C (C24) [Golgi] + diglyceride (1-16:1, 2-16:1) [Golgi membrane]. IPC synthase (PI (1-16:1, 2-16:1) ceramide-3 (C24)), encoded by KEI1 [YDR367W] and AUR1 [YKL004W].
- ceramide-3 (C24) [Golgi] + 1-phosphatidyl-1D-myo-inositol (1-18:0, 2-16:1) [Golgi membrane] -> inositol-P-ceramide C (C24) [Golgi] + diglyceride (1-18:0, 2-16:1) [Golgi membrane]. IPC synthase (PI (1-18:0, 2-16:1) ceramide-3 (C24)), encoded by KEI1 [YDR367W] and AUR1 [YKL004W].
- ceramide-3 (C24) [Golgi] + 1-phosphatidyl-1D-myo-inositol (1-18:1, 2-16:1) [Golgi membrane] -> inositol-P-ceramide C (C24) [Golgi] + diglyceride (1-18:1, 2-16:1) [Golgi membrane]. IPC synthase (PI (1-18:1, 2-16:1) ceramide-3 (C24)), encoded by KEI1 [YDR367W] and AUR1 [YKL004W].
- ceramide-3 (C24) [Golgi] + 1-phosphatidyl-1D-myo-inositol (1-16:0, 2-18:1) [Golgi membrane] -> inositol-P-ceramide C (C24) [Golgi] + diglyceride (1-16:0, 2-18:1) [Golgi membrane]. IPC synthase (PI (1-16:0, 2-18:1) ceramide-3 (C24)), encoded by KEI1 [YDR367W] and AUR1 [YKL004W].
- ceramide-3 (C24) [Golgi] + 1-phosphatidyl-1D-myo-inositol (1-16:1, 2-18:1) [Golgi membrane] -> inositol-P-ceramide C (C24) [Golgi] + diglyceride (1-16:1, 2-18:1) [Golgi membrane]. IPC synthase (PI (1-16:1, 2-18:1) ceramide-3 (C24)), encoded by KEI1 [YDR367W] and AUR1 [YKL004W].
- ceramide-3 (C24) [Golgi] + 1-phosphatidyl-1D-myo-inositol (1-18:0, 2-18:1) [Golgi membrane] -> inositol-P-ceramide C (C24) [Golgi] + diglyceride (1-18:0, 2-18:1) [Golgi membrane]. IPC synthase (PI (1-18:0, 2-18:1) ceramide-3 (C24)), encoded by KEI1 [YDR367W] and AUR1 [YKL004W].
- ceramide-3 (C24) [Golgi] + 1-phosphatidyl-1D-myo-inositol (1-18:1, 2-18:1) [Golgi membrane] -> inositol-P-ceramide C (C24) [Golgi] + diglyceride (1-18:1, 2-18:1) [Golgi membrane]. IPC synthase (PI (1-18:1, 2-18:1) ceramide-3 (C24)), encoded by KEI1 [YDR367W] and AUR1 [YKL004W].
- ceramide-3 (C24) [Golgi] -> 0.284483 C18:0 chain [cytoplasm] + 0.368644 C24:0 chain [cytoplasm] + 0.684141 ceramide backbone [Golgi]. ceramide-3 (C24) [Golgi] SLIME rxn, no gene assigned.
- ceramide-3 (C26) [endoplasmic reticulum] <-> ceramide-3 (C26) [Golgi]. ceramide-3 (Phytosphingosine:n-C26:0OH) transport, no gene assigned.
- ceramide-3 (C26) [Golgi] + 1-phosphatidyl-1D-myo-inositol (1-16:0, 2-16:1) [Golgi membrane] -> inositol-P-ceramide C (C26) [Golgi] + diglyceride (1-16:0, 2-16:1) [Golgi membrane]. IPC synthase (PI (1-16:0, 2-16:1) ceramide-3 (C26)), encoded by KEI1 [YDR367W] and AUR1 [YKL004W].
- inositol-P-ceramide C (C26) [Golgi] -> 0.954317 inositol-P-ceramide backbone [Golgi] + 0.284483 C18:0 chain [cytoplasm] + 0.396698 C26:0 chain [cytoplasm]. inositol-P-ceramide C (C26) [Golgi] SLIME rxn, no gene assigned.
- inositol-P-ceramide C (C26) [Golgi] <-> inositol-P-ceramide C (C26) [endoplasmic reticulum]. IPC transport, no gene assigned.
- ceramide-3 (C26) [Golgi] + 1-phosphatidyl-1D-myo-inositol (1-16:1, 2-16:1) [Golgi membrane] -> inositol-P-ceramide C (C26) [Golgi] + diglyceride (1-16:1, 2-16:1) [Golgi membrane]. IPC synthase (PI (1-16:1, 2-16:1) ceramide-3 (C26)), encoded by KEI1 [YDR367W] and AUR1 [YKL004W].
- ceramide-3 (C26) [Golgi] + 1-phosphatidyl-1D-myo-inositol (1-18:0, 2-16:1) [Golgi membrane] -> inositol-P-ceramide C (C26) [Golgi] + diglyceride (1-18:0, 2-16:1) [Golgi membrane]. IPC synthase (PI (1-18:0, 2-16:1) ceramide-3 (C26)), encoded by KEI1 [YDR367W] and AUR1 [YKL004W].
- ceramide-3 (C26) [Golgi] + 1-phosphatidyl-1D-myo-inositol (1-18:1, 2-16:1) [Golgi membrane] -> inositol-P-ceramide C (C26) [Golgi] + diglyceride (1-18:1, 2-16:1) [Golgi membrane]. IPC synthase (PI (1-18:1, 2-16:1) ceramide-3 (C26)), encoded by KEI1 [YDR367W] and AUR1 [YKL004W].
- ceramide-3 (C26) [Golgi] + 1-phosphatidyl-1D-myo-inositol (1-16:0, 2-18:1) [Golgi membrane] -> inositol-P-ceramide C (C26) [Golgi] + diglyceride (1-16:0, 2-18:1) [Golgi membrane]. IPC synthase (PI (1-16:0, 2-18:1) ceramide-3 (C26)), encoded by KEI1 [YDR367W] and AUR1 [YKL004W].
- ceramide-3 (C26) [Golgi] + 1-phosphatidyl-1D-myo-inositol (1-16:1, 2-18:1) [Golgi membrane] -> inositol-P-ceramide C (C26) [Golgi] + diglyceride (1-16:1, 2-18:1) [Golgi membrane]. IPC synthase (PI (1-16:1, 2-18:1) ceramide-3 (C26)), encoded by KEI1 [YDR367W] and AUR1 [YKL004W].
- ceramide-3 (C26) [Golgi] + 1-phosphatidyl-1D-myo-inositol (1-18:0, 2-18:1) [Golgi membrane] -> inositol-P-ceramide C (C26) [Golgi] + diglyceride (1-18:0, 2-18:1) [Golgi membrane]. IPC synthase (PI (1-18:0, 2-18:1) ceramide-3 (C26)), encoded by KEI1 [YDR367W] and AUR1 [YKL004W].
- ceramide-3 (C26) [Golgi] + 1-phosphatidyl-1D-myo-inositol (1-18:1, 2-18:1) [Golgi membrane] -> inositol-P-ceramide C (C26) [Golgi] + diglyceride (1-18:1, 2-18:1) [Golgi membrane]. IPC synthase (PI (1-18:1, 2-18:1) ceramide-3 (C26)), encoded by KEI1 [YDR367W] and AUR1 [YKL004W].
- ceramide-3 (C26) [Golgi] -> 0.284483 C18:0 chain [cytoplasm] + 0.396698 C26:0 chain [cytoplasm] + 0.712194 ceramide backbone [Golgi]. ceramide-3 (C26) [Golgi] SLIME rxn, no gene assigned.
- coenzyme A [cytoplasm] -> coenzyme A [mitochondrion]. coenzyme A transport, encoded by LEU5 [YHR002W].
- H+ [extracellular] + cytidine [extracellular] -> H+ [cytoplasm] + cytidine [cytoplasm]. cytidine transport, encoded by FUN26 [YAL022C].
- H+ [extracellular] + cytosine [extracellular] -> H+ [cytoplasm] + cytosine [cytoplasm]. cytosine transport, encoded by FCY2 [YER056C].
- H+ [extracellular] + cytosine [extracellular] -> H+ [cytoplasm] + cytosine [cytoplasm]. cytosine transport, encoded by FCY21 [YER060W].
- H+ [extracellular] + cytosine [extracellular] -> H+ [cytoplasm] + cytosine [cytoplasm]. cytosine transport, encoded by FCY22 [YER060W-A].
- H+ [extracellular] + cytosine [extracellular] -> H+ [cytoplasm] + cytosine [cytoplasm]. cytosine transport, encoded by TPN1 [YGL186C].
- H+ [extracellular] + D-fructose [extracellular] -> H+ [cytoplasm] + D-fructose [cytoplasm]. D-fructose transport, encoded by HXT15 [YDL245C].
- D-fructose [cytoplasm] -> D-fructose [vacuole]. Probable metabolite transport protein YBR241C, encoded by VVS1 [YBR241C].
- D-fructose [vacuole] -> D-fructose [cytoplasm]. Probable metabolite transport protein YBR241C, encoded by VVS1 [YBR241C].
- D-fructose [cytoplasm] -> D-fructose [vacuole]. Probable metabolite transport protein YBR241C, encoded by VPS73 [YGL104C].
- D-fructose [vacuole] -> D-fructose [cytoplasm]. Probable metabolite transport protein YBR241C, encoded by VPS73 [YGL104C].
- H+ [extracellular] + D-fructose [extracellular] -> H+ [cytoplasm] + D-fructose [cytoplasm]. D-fructose transport, encoded by HXT8 [YJL214W].
- H+ [extracellular] + D-fructose [extracellular] -> H+ [cytoplasm] + D-fructose [cytoplasm]. D-fructose transport, encoded by HXT9 [YJL219W].
- H+ [extracellular] + D-fructose [extracellular] -> H+ [cytoplasm] + D-fructose [cytoplasm]. D-fructose transport, encoded by HXT16 [YJR158W].
- H+ [extracellular] + D-fructose [extracellular] -> H+ [cytoplasm] + D-fructose [cytoplasm]. D-fructose transport, encoded by HXT2 [YMR011W].
- H+ [extracellular] + D-fructose [extracellular] -> H+ [cytoplasm] + D-fructose [cytoplasm]. D-fructose transport, encoded by HXT17 [YNR072W].
- H+ [extracellular] + D-fructose [extracellular] -> H+ [cytoplasm] + D-fructose [cytoplasm]. D-fructose transport, encoded by HXT11 [YOL156W].
- H+ [extracellular] + D-fructose [extracellular] -> H+ [cytoplasm] + D-fructose [cytoplasm]. D-fructose transport, encoded by HXT7 [YDR342C].
- H+ [extracellular] + D-fructose [extracellular] -> H+ [cytoplasm] + D-fructose [cytoplasm]. D-fructose transport, encoded by HXT6 [YDR343C].
- H+ [extracellular] + D-fructose [extracellular] -> H+ [cytoplasm] + D-fructose [cytoplasm]. D-fructose transport, encoded by HXT3 [YDR345C].
- H+ [extracellular] + D-fructose [extracellular] -> H+ [cytoplasm] + D-fructose [cytoplasm]. D-fructose transport, encoded by HXT13 [YEL069C].
- H+ [extracellular] + D-fructose [extracellular] -> H+ [cytoplasm] + D-fructose [cytoplasm]. D-fructose transport, encoded by HXT10 [YFL011W].
- H+ [extracellular] + D-fructose [extracellular] -> H+ [cytoplasm] + D-fructose [cytoplasm]. D-fructose transport, encoded by HXT4 [YHR092C].
- H+ [extracellular] + D-fructose [extracellular] -> H+ [cytoplasm] + D-fructose [cytoplasm]. D-fructose transport, encoded by HXT1 [YHR094C].
- H+ [extracellular] + D-fructose [extracellular] -> H+ [cytoplasm] + D-fructose [cytoplasm]. D-fructose transport, encoded by HXT5 [YHR096C].
- H+ [extracellular] + D-galactose [extracellular] -> H+ [cytoplasm] + D-galactose [cytoplasm]. D-galactose transport, encoded by STL1 [YDR536W].
- D-galactose [cytoplasm] -> D-galactose [vacuole]. Probable metabolite transport protein YBR241C, encoded by VVS1 [YBR241C].
- D-galactose [vacuole] -> D-galactose [cytoplasm]. Probable metabolite transport protein YBR241C, encoded by VVS1 [YBR241C].
- D-galactose [cytoplasm] -> D-galactose [vacuole]. Probable metabolite transport protein YBR241C, encoded by VPS73 [YGL104C].
- D-galactose [vacuole] -> D-galactose [cytoplasm]. Probable metabolite transport protein YBR241C, encoded by VPS73 [YGL104C].
- H+ [extracellular] + D-galactose [extracellular] -> H+ [cytoplasm] + D-galactose [cytoplasm]. D-galactose transport, encoded by HXT10 [YFL011W].
- H+ [extracellular] + D-galactose [extracellular] -> H+ [cytoplasm] + D-galactose [cytoplasm]. D-galactose transport, encoded by HXT9 [YJL219W].
- H+ [extracellular] + D-galactose [extracellular] -> H+ [cytoplasm] + D-galactose [cytoplasm]. D-galactose transport, encoded by GAL2 [YLR081W].
- H+ [extracellular] + D-galactose [extracellular] -> H+ [cytoplasm] + D-galactose [cytoplasm]. D-galactose transport, encoded by HXT14 [YNL318C].
- H+ [extracellular] + D-galactose [extracellular] -> H+ [cytoplasm] + D-galactose [cytoplasm]. D-galactose transport, encoded by HXT11 [YOL156W].
- H+ [extracellular] + D-mannose [extracellular] -> H+ [cytoplasm] + D-mannose [cytoplasm]. D-mannose transport, encoded by HXT15 [YDL245C].
- D-mannose [cytoplasm] <-> D-mannose [endoplasmic reticulum]. D_mannose transport, no gene assigned.
- H+ [extracellular] + D-mannose [extracellular] -> H+ [cytoplasm] + D-mannose [cytoplasm]. D-mannose transport, encoded by HXT8 [YJL214W].
- H+ [extracellular] + D-mannose [extracellular] -> H+ [cytoplasm] + D-mannose [cytoplasm]. D-mannose transport, encoded by HXT9 [YJL219W].
- H+ [extracellular] + D-mannose [extracellular] -> H+ [cytoplasm] + D-mannose [cytoplasm]. D-mannose transport, encoded by HXT16 [YJR158W].
- H+ [extracellular] + D-mannose [extracellular] -> H+ [cytoplasm] + D-mannose [cytoplasm]. D-mannose transport, encoded by HXT2 [YMR011W].
- H+ [extracellular] + D-mannose [extracellular] -> H+ [cytoplasm] + D-mannose [cytoplasm]. D-mannose transport, encoded by HXT17 [YNR072W].
- H+ [extracellular] + D-mannose [extracellular] -> H+ [cytoplasm] + D-mannose [cytoplasm]. D-mannose transport, encoded by HXT11 [YOL156W].
- H+ [extracellular] + D-mannose [extracellular] -> H+ [cytoplasm] + D-mannose [cytoplasm]. D-mannose transport, encoded by HXT7 [YDR342C].
- H+ [extracellular] + D-mannose [extracellular] -> H+ [cytoplasm] + D-mannose [cytoplasm]. D-mannose transport, encoded by HXT6 [YDR343C].
- H+ [extracellular] + D-mannose [extracellular] -> H+ [cytoplasm] + D-mannose [cytoplasm]. D-mannose transport, encoded by HXT3 [YDR345C].
- H+ [extracellular] + D-mannose [extracellular] -> H+ [cytoplasm] + D-mannose [cytoplasm]. D-mannose transport, encoded by HXT13 [YEL069C].
- H+ [extracellular] + D-mannose [extracellular] -> H+ [cytoplasm] + D-mannose [cytoplasm]. D-mannose transport, encoded by HXT10 [YFL011W].
- H+ [extracellular] + D-mannose [extracellular] -> H+ [cytoplasm] + D-mannose [cytoplasm]. D-mannose transport, encoded by HXT4 [YHR092C].
- H+ [extracellular] + D-mannose [extracellular] -> H+ [cytoplasm] + D-mannose [cytoplasm]. D-mannose transport, encoded by HXT1 [YHR094C].
- H+ [extracellular] + D-mannose [extracellular] -> H+ [cytoplasm] + D-mannose [cytoplasm]. D-mannose transport, encoded by HXT5 [YHR096C].
- FADH2 [mitochondrion] -> FADH2 [cytoplasm]. fadH2 transport, encoded by FLX1 [YIL134W].
- folate [extracellular] <-> folate [cytoplasm]. folic acid transport, no gene assigned.
- D-glucose [extracellular] -> D-glucose [cytoplasm]. glucose transport, encoded by HXT15 [YDL245C].
- D-glucose [cytoplasm] -> D-glucose [vacuole]. glucose transport, vacuolar, encoded by VVS1 [YBR241C].
- D-glucose [vacuole] -> D-glucose [cytoplasm]. glucose transport, vacuolar, encoded by VVS1 [YBR241C].
- D-glucose [cytoplasm] -> D-glucose [vacuole]. glucose transport, vacuolar, encoded by VPS73 [YGL104C].
- D-glucose [vacuole] -> D-glucose [cytoplasm]. glucose transport, vacuolar, encoded by VPS73 [YGL104C].
- D-glucose [cytoplasm] <-> D-glucose [endoplasmic reticulum]. D_glucose transport, no gene assigned.
- D-glucose [extracellular] -> D-glucose [cytoplasm]. glucose transport, encoded by HXT1 [YHR094C].
- D-glucose [extracellular] -> D-glucose [cytoplasm]. glucose transport, encoded by HXT5 [YHR096C].
- D-glucose [extracellular] -> D-glucose [cytoplasm]. glucose transport, encoded by HXT8 [YJL214W].
- D-glucose [extracellular] -> D-glucose [cytoplasm]. glucose transport, encoded by HXT9 [YJL219W].
- D-glucose [extracellular] -> D-glucose [cytoplasm]. glucose transport, encoded by HXT16 [YJR158W].
- D-glucose [extracellular] -> D-glucose [cytoplasm]. glucose transport, encoded by MPH3 [YJR160C].
- D-glucose [extracellular] -> D-glucose [cytoplasm]. glucose transport, encoded by GAL2 [YLR081W].
- D-glucose [extracellular] -> D-glucose [cytoplasm]. glucose transport, encoded by HXT2 [YMR011W].
- D-glucose [extracellular] -> D-glucose [cytoplasm]. glucose transport, encoded by HXT17 [YNR072W].
- D-glucose [extracellular] -> D-glucose [cytoplasm]. glucose transport, encoded by HXT11 [YOL156W].
- D-glucose [extracellular] -> D-glucose [cytoplasm]. glucose transport, encoded by MPH2 [YDL247W].
- D-glucose [extracellular] -> D-glucose [cytoplasm]. glucose transport, encoded by CIN10 [YDR387C].
- D-glucose [extracellular] -> D-glucose [cytoplasm]. glucose transport, encoded by HXT7 [YDR342C].
- D-glucose [extracellular] -> D-glucose [cytoplasm]. glucose transport, encoded by HXT6 [YDR343C].
- D-glucose [extracellular] -> D-glucose [cytoplasm]. glucose transport, encoded by HXT3 [YDR345C].
- D-glucose [extracellular] -> D-glucose [cytoplasm]. glucose transport, encoded by STL1 [YDR536W].
- D-glucose [extracellular] -> D-glucose [cytoplasm]. glucose transport, encoded by HXT13 [YEL069C].
- D-glucose [extracellular] -> D-glucose [cytoplasm]. glucose transport, encoded by HXT10 [YFL011W].
- D-glucose [extracellular] -> D-glucose [cytoplasm]. glucose transport, encoded by HXT4 [YHR092C].
- glutathione [extracellular] -> glutathione [cytoplasm]. glutathione transport, encoded by OPT1 [YJL212C].
- H2O [cytoplasm] + ATP [cytoplasm] + glutathione [cytoplasm] -> H+ [cytoplasm] + phosphate [cytoplasm] + ADP [cytoplasm] + glutathione [vacuole]. reduced glutathione via ABC system, encoded by YCF1 [YDR135C].
- glutathione [vacuole] -> glutathione [cytoplasm]. glutathione transport, encoded by YCF1 [YDR135C].
- glutathione [cytoplasm] -> glutathione [vacuole]. glutathione transport, encoded by YCF1 [YDR135C].
- glutathione [vacuole] -> glutathione [cytoplasm]. glutathione transport, encoded by BPT1 [YLL015W].
- glutathione [cytoplasm] -> glutathione [vacuole]. glutathione transport, encoded by BPT1 [YLL015W].
- glutathione [cytoplasm] <-> glutathione [endoplasmic reticulum]. glutathione transport, no gene assigned.
- glycogen [cytoplasm] -> glycogen [vacuole]. glycogen vacuolar 'transport' via autophagy, no gene assigned.
- H+ [cytoplasm] + GDP [mitochondrion] + GTP [cytoplasm] -> H+ [mitochondrion] + GTP [mitochondrion] + GDP [cytoplasm]. GTP/GDP translocase, encoded by GGC1 [YDL198C].
- H+ [extracellular] + myo-inositol [extracellular] -> H+ [cytoplasm] + myo-inositol [cytoplasm]. inositol transport, encoded by ITR1 [YDR497C].
- myo-inositol [cytoplasm] <-> myo-inositol [endoplasmic reticulum membrane]. myo-inositol transport, cytoplasm-ER membrane, no gene assigned.
- H+ [extracellular] + myo-inositol [extracellular] -> H+ [cytoplasm] + myo-inositol [cytoplasm]. inositol transport, encoded by ITR2 [YOL103W].
- iron(2+) [extracellular] -> iron(2+) [cytoplasm]. iron (II) transport, encoded by FET4 [YMR319C].
- iron(2+) [cytoplasm] -> iron(2+) [mitochondrion]. iron (II) transport, encoded by MRS3 [YJL133W].
- iron(2+) [cytoplasm] -> iron(2+) [mitochondrion]. iron (II) transport, encoded by MRS4 [YKR052C].
- H+ [cytoplasm] + NADP(+) [cytoplasm] + 2 iron(2+) [cytoplasm] -> NADPH [cytoplasm] + 2 iron(3+) [extracellular]. Fe(II):NADP+ oxidoreductase, encoded by FRE8 [YLR047C].
- NADPH [cytoplasm] + 2 iron(3+) [extracellular] -> H+ [cytoplasm] + NADP(+) [cytoplasm] + 2 iron(2+) [cytoplasm]. Fe(II):NADP+ oxidoreductase, encoded by FRE8 [YLR047C].
- H+ [cytoplasm] + NADP(+) [cytoplasm] + 2 iron(2+) [cytoplasm] -> NADPH [cytoplasm] + 2 iron(3+) [extracellular]. Fe(II):NADP+ oxidoreductase, encoded by FRE2 [YKL220C].
- NADPH [cytoplasm] + 2 iron(3+) [extracellular] -> H+ [cytoplasm] + NADP(+) [cytoplasm] + 2 iron(2+) [cytoplasm]. Fe(II):NADP+ oxidoreductase, encoded by FRE2 [YKL220C].
- H+ [cytoplasm] + NADP(+) [cytoplasm] + 2 iron(2+) [cytoplasm] -> NADPH [cytoplasm] + 2 iron(3+) [extracellular]. Fe(II):NADP+ oxidoreductase, encoded by FRE1 [YLR214W].
- NADPH [cytoplasm] + 2 iron(3+) [extracellular] -> H+ [cytoplasm] + NADP(+) [cytoplasm] + 2 iron(2+) [cytoplasm]. Fe(II):NADP+ oxidoreductase, encoded by FRE1 [YLR214W].
- H+ [cytoplasm] + NADP(+) [cytoplasm] + 2 iron(2+) [cytoplasm] -> NADPH [cytoplasm] + 2 iron(3+) [extracellular]. Fe(II):NADP+ oxidoreductase, encoded by FRE4 [YNR060W].
- NADPH [cytoplasm] + 2 iron(3+) [extracellular] -> H+ [cytoplasm] + NADP(+) [cytoplasm] + 2 iron(2+) [cytoplasm]. Fe(II):NADP+ oxidoreductase, encoded by FRE4 [YNR060W].
- H+ [cytoplasm] + NADP(+) [cytoplasm] + 2 iron(2+) [cytoplasm] -> NADPH [cytoplasm] + 2 iron(3+) [extracellular]. Fe(II):NADP+ oxidoreductase, encoded by FRE7 [YOL152W].
- NADPH [cytoplasm] + 2 iron(3+) [extracellular] -> H+ [cytoplasm] + NADP(+) [cytoplasm] + 2 iron(2+) [cytoplasm]. Fe(II):NADP+ oxidoreductase, encoded by FRE7 [YOL152W].
- H+ [cytoplasm] + NADP(+) [cytoplasm] + 2 iron(2+) [cytoplasm] -> NADPH [cytoplasm] + 2 iron(3+) [extracellular]. Fe(II):NADP+ oxidoreductase, encoded by FRE3 [YOR381W].
- NADPH [cytoplasm] + 2 iron(3+) [extracellular] -> H+ [cytoplasm] + NADP(+) [cytoplasm] + 2 iron(2+) [cytoplasm]. Fe(II):NADP+ oxidoreductase, encoded by FRE3 [YOR381W].
- H+ [cytoplasm] + NADP(+) [cytoplasm] + 2 iron(2+) [cytoplasm] -> NADPH [cytoplasm] + 2 iron(3+) [extracellular]. Fe(II):NADP+ oxidoreductase, encoded by FRE5 [YOR384W].
- NADPH [cytoplasm] + 2 iron(3+) [extracellular] -> H+ [cytoplasm] + NADP(+) [cytoplasm] + 2 iron(2+) [cytoplasm]. Fe(II):NADP+ oxidoreductase, encoded by FRE5 [YOR384W].
- H+ [cytoplasm] + NADP(+) [cytoplasm] + 2 iron(2+) [cytoplasm] -> NADPH [cytoplasm] + 2 iron(3+) [vacuole]. Fe(II):NADP+ oxidoreductase, encoded by FRE6 [YLL051C].
- NADPH [cytoplasm] + 2 iron(3+) [vacuole] -> H+ [cytoplasm] + NADP(+) [cytoplasm] + 2 iron(2+) [cytoplasm]. Fe(II):NADP+ oxidoreductase, encoded by FRE6 [YLL051C].
- NADP(+) [cytoplasm] <-> NADP(+) [endoplasmic reticulum]. NADP(+) transport, no gene assigned.